Fructose and mannose metabolism in Neobacillus jeddahensis
Subsystem of 1461580.3 (emmamglass/ProbioticsAndWomensHealth), a genome-scale metabolic model of Neobacillus jeddahensis. It holds 15 reactions and 32 genes.
The model file names no subsystems; reactions are grouped by the subsystem or pathway that their identifiers have in BiGG, VMH, KEGG or MetaCyc, so a group may be only a fragment of its pathway.
Identifiers like bfx:BC359_15440 are KEGG genes, often of other species, which seem to stand in for this genome's matching genes.

1. Mannose-1-Phosphate Guanylyltransferase, EC 2.7.7.13
   D-Mannose1-phosphate + GTP => GDP-mannose + PPi  (cytosol)
   Genes: bfx:BC359_15440 or bacq:DOE78_23100 or apo:Arcpr_1022

2. GDP-D-mannose 4,6-dehydratase, EC 4.2.1.47
   GDP-mannose => GDP-4-dehydro-D-rhamnose + H2O  (cytosol)
   Genes: bmeg:BG04_3419

3. GDP-L-fucose synthase, EC 1.1.1.271
   NADPH + H+ + GDP-4-dehydro-D-rhamnose <=> GDP-L-fucose + NADP  (cytosol)
   Genes: bmeg:BG04_3418

4. beta-D-Fructan fructohydrolase, EC 3.2.1.80
   Levan + H2O <=> D-Fructose  (cytosol)
   Genes: marf:CJ739_2575

5. Protein-N(pai)-phosphohistidine:sugar N(pai)-phosphotransferase, EC 2.7.1.69
   D-Fructose + Protein N-pros-phosphohistidine <=> D-fructose-1-phosphate + Protein histidine  (cytosol)
   Genes: far:ABE41_017920 or bacq:DOE78_15090

6. D-Fructose 1-phosphate D-glyceraldehyde-3-phosphate-lyase, EC 4.1.2.13
   D-fructose-1-phosphate <=> Glycerone-phosphate + D-Glyceraldehyde  (cytosol)
   Genes: psta:BGK56_12915 or bcir:C2I06_16900 or dov:DSCO28_33870

7. Fructose-1-Phosphate Kinase, EC 2.7.1.56
   ATP + D-fructose-1-phosphate <=> ADP + H+ + D-fructose-1,6-bisphosphate  (cytosol)
   Genes: vhl:BME96_18350

8. Protein-N(pai)-phosphohistidine:sugar N(pai)-phosphotransferase, EC 2.7.1.69
   Sorbitol + Protein N-pros-phosphohistidine <=> D-mannitol-1-phosphate + Protein histidine  (cytosol)
   Genes: bacq:DOE78_20000 or bacq:DOE78_20015 or bacq:DOE78_20020

9. D-Mannitol-1-Phosphate:Nad+ 5-Oxidoreductase, EC 1.1.1.140
   NAD + D-mannitol-1-phosphate <=> NADH + H+ + 6-O-phosphonato-beta-D-fructofuranose  (cytosol)
   Genes: baci:B1NLA3E_00840

10. ATP:D-fructose 6-phosphotransferase, EC 2.7.1.1, 2.7.1.4
   ATP + D-Fructose <=> ADP + H+ + 6-O-phosphonato-beta-D-fructofuranose  (cytosol)
   Genes: cthm:CFE_0367 or bacq:DOE78_23405

11. D-mannose-6-phosphate aldose-ketose-isomerase, EC 5.3.1.8
   D-mannose-6-phosphate <=> 6-O-phosphonato-beta-D-fructofuranose  (cytosol)
   Genes: apo:Arcpr_1022 or baci:B1NLA3E_20230

12. Protein-N(pai)-phosphohistidine:sugar N(pai)-phosphotransferase, EC 2.7.1.69
   D-Mannitol + Protein N-pros-phosphohistidine <=> 1-O-phosphonato-D-mannitol + Protein histidine  (cytosol)
   Genes: dat:HRM2_08670 or baci:B1NLA3E_00825 or baci:B1NLA3E_00835

13. Protein-N(pai)-phosphohistidine:sugar N(pai)-phosphotransferase, EC 2.7.1.69
   beta-D-Mannose + Protein N-pros-phosphohistidine <=> D-mannose-6-phosphate + Protein histidine  (cytosol)
   Genes: bthv:CQJ30_13810 or lzh:D1B17_12095 or lpq:AF91_15385 or prd:F7984_02160 or bag:Bcoa_0642

14. alpha-D-Glucose aldose-ketose-isomerase, EC 5.3.1.5
   ALPHA-D-GLUCOSE <=> D-Fructose  (cytosol)
   Genes: gst:HW35_11595

15. D-Allose-6-Phosphate Aldose-Ketose-Isomerase, EC 5.3.1.-
   D-Allose 6-phosphate <=> Allulose 6-phosphate  (cytosol)
   Genes: hor:Hore_17930 or vac:E4Z98_08890 or nmk:CHR53_27095 or pcay:FRD00_24375

Genes: bfx:BC359_15440, bacq:DOE78_23100, apo:Arcpr_1022, marf:CJ739_2575, far:ABE41_017920, bacq:DOE78_15090, bacq:DOE78_20000, bacq:DOE78_20015, bacq:DOE78_20020, gst:HW35_11595, dat:HRM2_08670, baci:B1NLA3E_00825, baci:B1NLA3E_00835, cthm:CFE_0367, bacq:DOE78_23405, hor:Hore_17930, vac:E4Z98_08890, nmk:CHR53_27095, pcay:FRD00_24375, psta:BGK56_12915, bcir:C2I06_16900, dov:DSCO28_33870, bmeg:BG04_3419, baci:B1NLA3E_00840, baci:B1NLA3E_20230, vhl:BME96_18350, bmeg:BG04_3418, bthv:CQJ30_13810, lzh:D1B17_12095, lpq:AF91_15385, prd:F7984_02160, bag:Bcoa_0642